RNA degradation - Shewanella baltica BA175
KEGG pathway sbb03018
Organism: Shewanella baltica BA175 (Prokaryotes > Bacteria > other Gammaproteobacteria > Shewanella)
Genes are placed on KEGG's reference pathway by orthology. The organism may not use every step.
Class: Genetic Information Processing > Folding, sorting and degradation

The correct processing, quality control and turnover of cellular RNA molecules are critical to many aspects in the expression of genetic information. In eukaryotes, two major pathways of mRNA decay exist and both pathways are initiated by poly(A) shortening of the mRNA. In the 5' to 3' pathway, this is followed by decapping which then permits the 5' to 3' exonucleolytic degradation of transcripts. In the 3' to 5' pathway, the exosome, a large multisubunit complex, plays a key role. The exosome exists in archaeal cells, too. In bacteria, endoribonuclease E, a key enzyme involved in RNA decay and processing, organizes a protein complex called degradosome. RNase E or R interacts with the phosphate-dependent exoribonuclease polynucleotide phosphorylase, DEAD-box helicases, and additional factors in the RNA-degrading complex.

## Genes
* Sbal175_3099: RNA pyrophosphohydrolase [K08311; EC 3.6.1.-]
* Sbal175_2630: ribonuclease, Rne/Rng family [K08300; EC 3.1.26.12]
* Sbal175_0478: ATP-dependent RNA helicase rhlB [K03732; EC 5.6.2.7]
* Sbal175_1225: Enolase [K01689; EC 4.2.1.11]
* Sbal175_1132: Polyribonucleotide nucleotidyltransferase [K00962; EC 2.7.7.8]
* Sbal175_0899: DEAD/DEAH box helicase domain protein [K11927; EC 5.6.2.7]
* Sbal175_1054: DEAD/DEAH box helicase domain protein [K11927; EC 5.6.2.7]
* Sbal175_1264: DEAD/DEAH box helicase domain protein [K11927; EC 5.6.2.7]
* Sbal175_1553: DEAD/DEAH box helicase domain protein [K11927; EC 5.6.2.7]
* Sbal175_2371: DEAD/DEAH box helicase domain protein [K11927; EC 5.6.2.7]
* Sbal175_2999: DEAD/DEAH box helicase domain protein [K11927; EC 5.6.2.7]
* Sbal175_3031: DEAD/DEAH box helicase domain protein [K11927; EC 5.6.2.7]
* Sbal175_0792: ribonuclease R [K12573; EC 3.1.13.1]
* Sbal175_0645: DEAD/DEAH box helicase domain protein [K05592; EC 5.6.2.7]
* Sbal175_2147: ATP-dependent DNA helicase, RecQ family [K03654; EC 5.6.2.4]
* Sbal175_3856: ATP-dependent DNA helicase RecQ [K03654; EC 5.6.2.4]
* Sbal175_0476: transcription termination factor Rho [K03628]
* Sbal175_1049: chaperone protein DnaK [K04043]
* Sbal175_0733: 60 kDa chaperonin [K04077; EC 5.6.1.7]
* Sbal175_3688: Protein hfq [K03666]
* Sbal175_2517: Polyphosphate kinase [K00937; EC 2.7.4.1]
* Sbal175_0873: poly(A) polymerase [K00970; EC 2.7.7.19]
